Fructose and mannose metabolism in Escherichia coli str K 12 substr MG1655star
Subsystem of AGORA2 Escherichia coli str K 12 substr MG1655star, a genome-scale metabolic model of Escherichia coli str K 12 substr MG1655star, version 2.01. It holds 18 reactions and 16 genes.

reaction | equation | compartment | EC | gene rule | PMID
D-Fructose 1-Phosphate D-Glyceraldehyde-3-Phosphate-Lyase | D-Fructose 1-phosphate <-> Dihydroxyacetone phosphate + D-Glyceraldehyde | cytosol | 4.1.2.13 | TAGB_RS14740 | -
L-fuculose 1-phosphate aldolase | L-Fuculose 1-phosphate <-> Dihydroxyacetone phosphate + (S)-lactaldehyde | cytosol | 4.1.2.17 | TAGB_RS14110 | -
Rhamnulose-1-phosphate aldolase | L-Rhamnulose 1-phosphate <-> Dihydroxyacetone phosphate + (S)-lactaldehyde | cytosol | 4.1.2.19 | TAGB_RS19685 | -
L-fucose isomerase | L-fucose <-> L-fuculose | cytosol | 5.3.1.25 | TAGB_RS14120 | -
L-fuculokinase | ATP + L-fuculose -> ADP + L-Fuculose 1-phosphate + proton | cytosol | 2.7.1.51 | TAGB_RS14125 | -
Hexokinase (D-Mannose:ATP) | ATP + D-Mannose -> ADP + proton + D-Mannose 6-phosphate | cytosol | 2.7.1.1, 2.7.1.7 | - | -
Mannose-6-Phosphate Isomerase | D-Mannose 6-phosphate <-> D-Fructose 6-phosphate | cytosol | 5.3.1.8 | TAGB_RS10320 or TAGB_RS08125 | -
mannitol-1-phosphate 5-dehydrogenase | D-Mannitol 1-phosphate + Nicotinamide adenine dinucleotide <-> D-Fructose 6-phosphate + proton + Nicotinamide adenine dinucleotide - reduced | cytosol | 1.1.1.17 | TAGB_RS18145 | -
sorbitol-6-phosphate dehydrogenase | Nicotinamide adenine dinucleotide + D-Sorbitol 6-phosphate <-> D-Fructose 6-phosphate + proton + Nicotinamide adenine dinucleotide - reduced | cytosol | 1.1.1.140 | TAGB_RS13630 | -
Phosphomannomutase | D-Mannose 1-phosphate <-> D-Mannose 6-phosphate | cytosol | 5.4.2.8 | TAGB_RS10310 | -
Mannose-1-Phosphate Guanylyltransferase (GDP) | GDP + proton + D-Mannose 1-phosphate -> GDP-alpha-D-mannose(2-) + hydrogenphosphate | cytosol | 2.7.7.22 | TAGB_RS10320 | -
GDP-D-Mannose Dehydratase | GDP-alpha-D-mannose(2-) -> GDP-4-dehydro-6-deoxy-alpha-D-mannose(2-) + Water | cytosol | 4.2.1.47 | TAGB_RS10340 | -
GDP-L-Fucose Synthase | GDP-4-dehydro-6-deoxy-alpha-D-mannose(2-) + proton + Nicotinamide adenine dinucleotide phosphate - reduced -> GDP-L-fucose(2-) + Nicotinamide adenine dinucleotide phosphate | cytosol | 1.1.1.271 | TAGB_RS10335 | -
Alpha-galactosidase (EC 3.2.1.22) | Water + mannotriose (beta-1,4) <-> D-Galactose + Melibiose | cytosol | 3.2.1.22 | TAGB_RS20810 | -
L-rhamnose isomerase | L-Rhamnose <-> L-Rhamnulose | cytosol | 5.3.1.14 | TAGB_RS19690 | -
rhamnulokinase | ATP + L-Rhamnulose -> ADP + proton + L-Rhamnulose 1-phosphate | cytosol | 2.7.1.5 | TAGB_RS19695 | -
xylose isomerase | D-glucose <-> D-Fructose | cytosol | 5.3.1.5 | TAGB_RS17950 | -
Hexokinase (D-Fructose:ATP) | ATP + D-Fructose -> ADP + D-Fructose 6-phosphate + proton | cytosol | 2.7.1.1, 2.7.1.4 | - | -

Genes: TAGB_RS14740, TAGB_RS14120, TAGB_RS14125, TAGB_RS14110, TAGB_RS10335, TAGB_RS10340, TAGB_RS18145, TAGB_RS10320, TAGB_RS08125, TAGB_RS20810, TAGB_RS10310, TAGB_RS19690, TAGB_RS19695, TAGB_RS19685, TAGB_RS13630, TAGB_RS17950